AGORA2 Aeromonas veronii B565: Vitamin B2 metabolism
Organism: Aeromonas veronii B565
13 reactions and 20 genes.

- D-ribulose 5-phosphate(2-) => 3,4-dihydroxy-2-butanone 4-phosphate + Formate + H+ in the cytosol. 3,4-Dihydroxy-2-butanone-4-phosphate synthase (EC 4.1.99.12), encoded by 998088.4."1318_6.peg or 998088.4.3252_6".peg. MetaNetX MNXR26412.
- 4-(1-D-Ribitylamino)-5-aminouracil + 3,4-dihydroxy-2-butanone 4-phosphate => 6,7-Dimethyl-8-(1-D-ribityl)lumazine + 2 H2O + phosphate in the cytosol. riboflavin synthase (EC 2.5.1.9), encoded by 998088.4.3251_8.peg. MetaNetX MNXR82301.
- 2 6,7-Dimethyl-8-(1-D-ribityl)lumazine => 4-(1-D-Ribitylamino)-5-aminouracil + Riboflavin in the cytosol. riboflavin synthase (EC 2.5.1.9), encoded by 998088.4."1826_10.peg or 998088.4.3253_10".peg. MetaNetX MNXR84099.
- ATP + Riboflavin => ADP + FMN + H+ in the cytosol. Riboflavin Kinase (EC 2.7.1.26), encoded by 998088.4.3510_17_19.peg. KEGG R00549; MetaNetX MNXR103429.
- ATP + FMN + H+ => FAD + Diphosphate in the cytosol. FMN Adenylyltransferase (EC 2.7.7.2), encoded by 998088.4.3510_17_19.peg. Rhea 17240; KEGG R00161; MetaNetX MNXR95501.
- 4 Fe2+ + 4 H+ + O2 => 4 Fe3+ + 2 H2O in the cytosol. Ferroxidase (EC 1.16.3.1), encoded by g.3886.peg.3526 or g.3886.peg.407. MetaNetX MNXR2250.
- GTP + 3 H2O => 2,5-Diamino-6-hydroxy-4-(5-phosphoribosylamino)-pyrimidine + Formate + 2 H+ + Diphosphate in the cytosol. GTP cyclohydrolase II (EC 3.5.4.25), encoded by 998088.4."2326.peg or 998088.4.3252_6".peg. MetaNetX MNXR2835.
- 2,5-Diamino-6-hydroxy-4-(5-phosphoribosylamino)-pyrimidine + H2O + H+ => 5-Amino-6-(5-phosphoribosylamino)uracil + Ammonium in the cytosol. diaminohydroxyphosphoribosylaminopyrimidine deaminase (EC 3.5.4.26), encoded by (g.3886.peg.2070 and g.3886.peg.2070) or g.3886.peg.11. MetaNetX MNXR82287.
- 5-Amino-6-(5-phosphoribosylamino)uracil + H+ + NADPH => 5-Amino-6-(5-phosphoribitylamino)uracil + NADP+ in the cytosol. 5-amino-6-(5-phosphoribosylamino)uracil reductase (EC 1.1.1.193), encoded by 998088.4.3254_2_5.peg. MetaNetX MNXR745.
- GTP + 3 H2O => 2,5-Diamino-6-(ribosylamino)-4-(3H)-pyrimidinone 5-phosphate + Formate + 2 H+ + Diphosphate in the cytosol. GTP cyclohydrolase II (25drapp) (EC 3.5.4.25), encoded by 998088.4.peg.2326 or 998088.4.peg.3252.
- 2,5-Diamino-6-(ribosylamino)-4-(3H)-pyrimidinone 5-phosphate + H2O + H+ => 5-Amino-6-(5-phosphoribosylamino)uracil + Ammonium in the cytosol. diaminohydroxyphosphoribosylaminopryrimidine deaminase (25drapp) (EC 3.5.4.26), encoded by 998088.4.3254_2_5.peg.
- ATP + GTP => AMP + Guanosine 3-diphosphate 5-triphosphate + H+ in the cytosol. GTP diphosphokinase (EC 2.7.6.5), encoded by g.3886.peg.3281 or g.3886.peg.1871. MetaNetX MNXR69192.
- H2O + NMN => phosphate + N-Ribosylnicotinamide in the cytosol. 5-Nucleotidase (dTMP) (EC 3.1.3.35, 3.1.3.5, 3.1.3.89), encoded by (g.3886.peg.963 or g.3886.peg.587 or g.3886.peg.2410) or g.3886.peg.2301. MetaNetX MNXR15016.